# Cardiolipin Biosynthesis CL(22:5(4Z,7Z,10Z,13Z,16Z)/20:3(11Z,14Z,17Z)/22:5(7Z,10Z,13Z,16Z,19Z)/22:6(4Z,7Z,10Z,13Z,16Z,19Z)) (SMP0249329)

Organism: Homo sapiens
Category: Metabolite Pathway / Metabolic

## Description
Cardiolipin (CL) is an important component of the inner mitochondrial membrane where it constitutes about 20% of the total lipid composition. It is essential for the optimal function of numerous enzymes that are involved in mitochondrial energy metabolism (Wikipedia). Cardiolipin biosynthesis occurs mainly in the mitochondria, but there also exists an alternative synthesis route for CDP-diacylglycerol that takes place in the endoplasmic reticulum. This second route may supplement this pathway. All membrane-localized enzymes are coloured dark green in the image. First, dihydroxyacetone phosphate (or glycerone phosphate) from glycolysis is used by the cytosolic enzyme glycerol-3-phosphate dehydrogenase [NAD(+)] to synthesize sn-glycerol 3-phosphate. Second, the mitochondrial outer membrane enzyme glycerol-3-phosphate acyltransferase esterifies an acyl-group to the sn-1 position of sn-glycerol 3-phosphate to form 1-acyl-sn-glycerol 3-phosphate (lysophosphatidic acid or LPA). Third, the enzyme 1-acyl-sn-glycerol-3-phosphate acyltransferase converts LPA into phosphatidic acid (PA or 1,2-diacyl-sn-glycerol 3-phosphate) by esterifying an acyl-group to the sn-2 position of the glycerol backbone. PA is then transferred to the inner mitochondrial membrane to continue cardiolipin synthesis. Fourth, magnesium-dependent phosphatidate cytidylyltransferase catalyzes the conversion of PA into CDP-diacylglycerol. Fifth, CDP-diacylglycerol--glycerol-3-phosphate 3-phosphatidyltransferase synthesizes phosphatidylglycerophosphate (PGP). Sixth, phosphatidylglycerophosphatase and protein-tyrosine phosphatase dephosphorylates PGP to form phosphatidylglycerol (PG). Last, cardiolipin synthase catalyzes the synthesis of cardiolipin by transferring a phosphatidyl group from a second CDP-diacylglycerol to PG. It requires a divalent metal cation cofactor.

## Proteins
Glycerol-3-phosphate dehydrogenase [NAD(+)], cytoplasmic (GPD1, P21695); 1-Acyl-sn-glycerol-3-phosphate acyltransferase epsilon (AGPAT5, Q9NUQ2); Phosphatidate cytidylyltransferase 2 (CDS2, O95674); CDP-diacylglycerol--glycerol-3-phosphate 3-phosphatidyltransferase, mitochondrial (PGS1, Q32NB8); Phosphatidylglycerophosphatase and protein-tyrosine phosphatase 1 (PTPMT1, Q8WUK0); Cardiolipin synthase (CRLS1, Q9UJA2); Glycerol-3-phosphate acyltransferase

## Genes in the diagram
GPAM

## Metabolites
CDP-DG(22:5(7Z,10Z,13Z,16Z,19Z)/22:6(4Z,7Z,10Z,13Z,16Z,19Z)); Coenzyme A; Cytidine monophosphate; Cytidine triphosphate; Dihydroxyacetone phosphate; Eicosatrienoyl-CoA; Glycerol 3-phosphate; Hydrogen Ion; LysoPA(22:5(4Z,7Z,10Z,13Z,16Z)/0:0); NAD; NADH; Osbondoyl-CoA; PG(16:0/16:0); Phosphate; Pyrophosphate; Water

## Reactions among these elements
1. Dihydroxyacetone phosphate + NADH => Glycerol 3-phosphate + NAD; enzyme: Glycerol-3-phosphate dehydrogenase [NAD(+)], cytoplasmic (GPD1)
2. Osbondoyl-CoA + Glycerol 3-phosphate => Coenzyme A + LysoPA(22:5(4Z,7Z,10Z,13Z,16Z)/0:0); enzyme: Glycerol-3-phosphate acyltransferase (GPAM)

## References
PMID 16678169, PMID 21173190, PMID 22409430, PMID 16460752, PMID 24549054, PMID 7772607, PMID 14702039, PMID 17974005